superpathway of glucose and xylose degradation in an organism or community that the file does not name
Subsystem of BPE_RA8 (Devlin-Moyer/macaw), a genome-scale metabolic model of an organism or community that the file does not name. It holds 5 reactions and 6 genes.

1. phosphoglycerate kinase;3-phosphoglycerate kinase (PHOSGLYPHOS-RXN), EC 2.7.2.3
   ATP + 3-phospho-D-glycerate <-> ADP + 3-phospho-D-glyceroyl-phosphate  (system)
   Genes: BP0801 or BP1001

2. glyceraldehyde-3-phosphate dehydrogenase;glyceraldehyde 3-phosphate dehydrogenase;NAD+-dependent glyceraldehyde-3-phosphate dehydrogenase;NAD-dependent glyceraldehyde-3-phosphate dehydrogenase (GAPOXNPHOSPHN-RXN), EC 1.2.1.12
   D-glyceraldehyde 3-phosphate + NAD+ + phosphate <-> 3-phospho-D-glyceroyl-phosphate + NADH + H+  (system)
   Genes: BP1000

3. transketolase;D-fructose 6-phosphate:D-glyceraldehyde-3-phosphate glycolaldehydetransferase (2TRANSKETO-RXN), EC 2.2.1.1
   D-erythrose 4-phosphate + D-xylulose 5-phosphate <-> beta-D-fructofuranose 6-phosphate + D-glyceraldehyde 3-phosphate  (system)
   Genes: BP0999

4. enolase;phosphoglycerate enolase;phosphopyruvate hydratase (2PGADEHYDRAT-RXN), EC 4.2.1.11
   2-phospho-D-glycerate <-> phosphoenolpyruvate + H2O  (system)
   Genes: BP2386

5. pyruvate kinase (PEPDEPHOS-RXN), EC 2.7.1.40
   ADP + phosphoenolpyruvate + H+ -> ATP + pyruvate  (system)
   Genes: BP3333